Organism: Mus musculus
Category: Metabolic
Propagated by homology from PW039743

## Summary
A triglyceride (TG, triacylglycerol, TAG, or triacylglyceride) is an ester derived from glycerol and three fatty acids. Triglycerides are the main constituents of body fat in humans and other animals, as well as vegetable fat. They are also present in the blood to enable the bidirectional transference of adipose fat and blood glucose from the liver, and are a major component of human skin oils (Wikipedia). De novo biosynthesis of triglycerides is also known as the phosphatidic acid pathway, and it is mainly associated with the liver and adipose tissue. All membrane-localized enzymes are coloured dark green in the image. First, dihydroxyacetone phosphate (or glycerone phosphate) from glycolysis is used by the cytosolic enzyme glycerol-3-phosphate dehydrogenase [NAD(+)] to synthesize sn-glycerol 3-phosphate. Second, the mitochondrial outer membrane enzyme glycerol-3-phosphate acyltransferase esterifies an acyl-group to the sn-1 position of sn-glycerol 3-phosphate to form 1-acyl-sn-glycerol 3-phosphate (lysophosphatidic acid or LPA). The next three steps are localized to the endoplasmic reticulum membrane. The enzyme 1-acyl-sn-glycerol-3-phosphate acyltransferase converts LPA into phosphatidic acid (1,2-diacyl-sn-glycerol 3-phosphate) by esterifying an acyl-group to the sn-2 position of the glycerol backbone. Next, magnesium-dependent phosphatidate phosphatase catalyzes the conversion of phosphatidic acid into diacylglycerol. Last, the enzyme diacylglycerol O-acyltransferase synthesizes triacylglycerol from diacylglycerol and a fatty acyl-CoA.

## Proteins
Diacylglycerol O-acyltransferase 1 (Dgat1, Q9Z2A7); Glycerol-3-phosphate acyltransferase 1, mitochondrial (Gpam, Q61586); Phosphatidate phosphatase LPIN1 (Lpin1, Q91ZP3); 1-acyl-sn-glycerol-3-phosphate acyltransferase beta (Agpat2, Q8K3K7); Glycerol-3-phosphate dehydrogenase [NAD(+)], cytoplasmic (Gpd1, P13707)

## Metabolites
Anteisopentacosanoyl-CoA; Coenzyme A; DG(a-25:0/14:0/0:0); Dihydroxyacetone phosphate; Glycerol 3-phosphate; Hydrogen Ion; Isododecanoyl-CoA; LPA(a-25:0/0:0); NAD; NADH; PA(a-25:0/14:0); Phosphate; TG(a-25:0/14:0/i-12:0); Tetradecanoyl-CoA; Water

## Steps
1. NADH + Dihydroxyacetone phosphate + Hydrogen Ion => NAD + Glycerol 3-phosphate; catalyst: Glycerol-3-phosphate dehydrogenase [NAD(+)], cytoplasmic (Gpd1)
2. Anteisopentacosanoyl-CoA + Glycerol 3-phosphate => Coenzyme A + LPA(a-25:0/0:0); catalyst: Glycerol-3-phosphate acyltransferase 1, mitochondrial (Gpam)
3. Transport: LPA(a-25:0/0:0) [Mitochondrial Outer Membrane] => LPA(a-25:0/0:0) [Endoplasmic Reticulum Membrane]
4. LPA(a-25:0/0:0) + Tetradecanoyl-CoA => Coenzyme A + PA(a-25:0/14:0); catalyst: 1-acyl-sn-glycerol-3-phosphate acyltransferase beta (Agpat2)
5. Water + PA(a-25:0/14:0) => DG(a-25:0/14:0/0:0) + Phosphate; catalyst: Phosphatidate phosphatase LPIN1 (Lpin1)
6. Isododecanoyl-CoA + DG(a-25:0/14:0/0:0) => Coenzyme A + TG(a-25:0/14:0/i-12:0); catalyst: Diacylglycerol O-acyltransferase 1 (Dgat1)

## Linked pathways
Glycolysis via Dihydroxyacetone phosphate

## References
PMID 8944226

Pathway: De Novo Triacylglycerol Biosynthesis TG(a-25:0/14:0/i-12:0) (SMP0103406, PW104446)